A KEGG organism pathway
Organism: Hoeflea alexandrii (Prokaryotes > Bacteria > Alphaproteobacteria > Hoeflea)
Genes are placed on KEGG's reference pathway by orthology. The organism may not use every step.
Only part of this genome's gene assignments is listed here. (part 1 of 4)

Reaction sequence 1 (genes listed for only part of it):
1. Acetyl-[acyl-carrier protein] + Malonyl-[acyl-carrier protein] <=> Acetoacetyl-[acp]. Acetyl-[acyl-carrier protein] + Malonyl-[acyl-carrier protein] <=> Acetoacetyl-[acp] + CO2 + Acyl-carrier protein (R04355, EC 2.3.1.179, 2.3.1.41). Catalysed by 3-oxoacyl-[acyl-carrier-protein] synthase I: fabB (ABWH89_01720); 3-oxoacyl-[acyl-carrier-protein] synthase II: fabF (ABWH89_17895).
2. Acetoacetyl-[acp] <=> (3R)-3-Hydroxybutanoyl-[acyl-carrier protein]. Reaction R04533.
3. (3R)-3-Hydroxybutanoyl-[acyl-carrier protein] <=> But-2-enoyl-[acyl-carrier protein]. (3R)-3-Hydroxybutanoyl-[acyl-carrier protein] <=> But-2-enoyl-[acyl-carrier protein] + H2O (R04428, EC 4.2.1.59). Catalysed by 3-hydroxyacyl-[acyl-carrier protein] dehydratase / trans-2-decenoyl-[acyl-carrier protein] isomerase: fabA (ABWH89_01715).
4. But-2-enoyl-[acyl-carrier protein] <=> Butyryl-[acp]. Butyryl-[acp] + NAD+ <=> But-2-enoyl-[acyl-carrier protein] + NADH + H+ (R04429, EC 1.3.1.9). Catalysed by enoyl-[acyl-carrier protein] reductase I: fabI (ABWH89_01725), fabI (ABWH89_19690). Alternatively: Butyryl-[acp] + NADP+ <=> But-2-enoyl-[acyl-carrier protein] + NADPH + H+ (R04430, EC 1.3.1.10). Catalysed by enoyl-[acyl-carrier protein] reductase I: fabI.
5. Butyryl-[acp] + Malonyl-[acyl-carrier protein] <=> 3-Oxohexanoyl-[acp]. Butyryl-[acp] + Malonyl-[acyl-carrier protein] <=> 3-Oxohexanoyl-[acp] + CO2 + Acyl-carrier protein (R04952, EC 2.3.1.179, 2.3.1.41). Catalysed by 3-oxoacyl-[acyl-carrier-protein] synthase I: fabB; 3-oxoacyl-[acyl-carrier-protein] synthase II: fabF.
6. 3-Oxohexanoyl-[acp] <=> (3R)-3-Hydroxyhexanoyl-[acyl-carrier protein]. Reaction R04953.
7. (3R)-3-Hydroxyhexanoyl-[acyl-carrier protein] <=> trans-Hex-2-enoyl-[acp]. (3R)-3-Hydroxyhexanoyl-[acyl-carrier protein] <=> trans-Hex-2-enoyl-[acp] + H2O (R04954, EC 4.2.1.59). Catalysed by 3-hydroxyacyl-[acyl-carrier protein] dehydratase / trans-2-decenoyl-[acyl-carrier protein] isomerase: fabA.
8. trans-Hex-2-enoyl-[acp] <=> Hexanoyl-[acp]. Hexanoyl-[acp] + NAD+ <=> trans-Hex-2-enoyl-[acp] + NADH + H+ (R04955, EC 1.3.1.9). Catalysed by enoyl-[acyl-carrier protein] reductase I: fabI. Alternatively: Hexanoyl-[acp] + NADP+ <=> trans-Hex-2-enoyl-[acp] + NADPH + H+ (R04956, EC 1.3.1.10). Catalysed by enoyl-[acyl-carrier protein] reductase I: fabI.
9. Hexanoyl-[acp] + Malonyl-[acyl-carrier protein] <=> 3-Oxooctanoyl-[acp]. Hexanoyl-[acp] + Malonyl-[acyl-carrier protein] <=> 3-Oxooctanoyl-[acp] + CO2 + Acyl-carrier protein (R04957, EC 2.3.1.179, 2.3.1.41). Catalysed by 3-oxoacyl-[acyl-carrier-protein] synthase I: fabB; 3-oxoacyl-[acyl-carrier-protein] synthase II: fabF.
10. 3-Oxooctanoyl-[acp] <=> (3R)-3-Hydroxyoctanoyl-[acyl-carrier protein]. Reaction R04536.
11. (3R)-3-Hydroxyoctanoyl-[acyl-carrier protein] <=> trans-Oct-2-enoyl-[acp]. (3R)-3-Hydroxyoctanoyl-[acyl-carrier protein] <=> trans-Oct-2-enoyl-[acp] + H2O (R04537, EC 4.2.1.59). Catalysed by 3-hydroxyacyl-[acyl-carrier protein] dehydratase / trans-2-decenoyl-[acyl-carrier protein] isomerase: fabA.
12. trans-Oct-2-enoyl-[acp] <=> Octanoyl-[acp]. Octanoyl-[acp] + NAD+ <=> trans-Oct-2-enoyl-[acp] + NADH + H+ (R04958, EC 1.3.1.9). Catalysed by enoyl-[acyl-carrier protein] reductase I: fabI. Alternatively: Octanoyl-[acp] + NADP+ <=> trans-Oct-2-enoyl-[acp] + NADPH + H+ (R04959, EC 1.3.1.10). Catalysed by enoyl-[acyl-carrier protein] reductase I: fabI.
13. Octanoyl-[acp] + Malonyl-[acyl-carrier protein] <=> 3-Oxodecanoyl-[acp]. Octanoyl-[acp] + Malonyl-[acyl-carrier protein] <=> 3-Oxodecanoyl-[acp] + CO2 + Acyl-carrier protein (R04960, EC 2.3.1.179, 2.3.1.41). Catalysed by 3-oxoacyl-[acyl-carrier-protein] synthase I: fabB; 3-oxoacyl-[acyl-carrier-protein] synthase II: fabF.
14. 3-Oxodecanoyl-[acp] <=> (3R)-3-Hydroxydecanoyl-[acyl-carrier protein]. Reaction R04534.
15. (3R)-3-Hydroxydecanoyl-[acyl-carrier protein] <=> trans-Dec-2-enoyl-[acp]. (3R)-3-Hydroxydecanoyl-[acyl-carrier protein] <=> trans-Dec-2-enoyl-[acp] + H2O (R04535, EC 4.2.1.59). Catalysed by 3-hydroxyacyl-[acyl-carrier protein] dehydratase / trans-2-decenoyl-[acyl-carrier protein] isomerase: fabA.
16. trans-Dec-2-enoyl-[acp] <=> Decanoyl-[acp]. Decanoyl-[acp] + NAD+ <=> trans-Dec-2-enoyl-[acp] + NADH + H+ (R04961, EC 1.3.1.9). Catalysed by enoyl-[acyl-carrier protein] reductase I: fabI. Alternatively: Decanoyl-[acp] + NADP+ <=> trans-Dec-2-enoyl-[acp] + NADPH + H+ (R04962, EC 1.3.1.10). Catalysed by enoyl-[acyl-carrier protein] reductase I: fabI.
17. Decanoyl-[acp] + Malonyl-[acyl-carrier protein] <=> 3-Oxododecanoyl-[acp]. Decanoyl-[acp] + Malonyl-[acyl-carrier protein] <=> 3-Oxododecanoyl-[acp] + CO2 + Acyl-carrier protein (R04963, EC 2.3.1.179, 2.3.1.41). Catalysed by 3-oxoacyl-[acyl-carrier-protein] synthase I: fabB; 3-oxoacyl-[acyl-carrier-protein] synthase II: fabF.
18. 3-Oxododecanoyl-[acp] <=> (3R)-3-Hydroxydodecanoyl-[acyl-carrier protein]. Reaction R04964.
19. (3R)-3-Hydroxydodecanoyl-[acyl-carrier protein] <=> trans-Dodec-2-enoyl-[acp]. (3R)-3-Hydroxydodecanoyl-[acyl-carrier protein] <=> trans-Dodec-2-enoyl-[acp] + H2O (R04965, EC 4.2.1.59). Catalysed by 3-hydroxyacyl-[acyl-carrier protein] dehydratase / trans-2-decenoyl-[acyl-carrier protein] isomerase: fabA.
20. trans-Dodec-2-enoyl-[acp] <=> Dodecanoyl-[acyl-carrier protein]. Dodecanoyl-[acyl-carrier protein] + NAD+ <=> trans-Dodec-2-enoyl-[acp] + NADH + H+ (R04724, EC 1.3.1.9). Catalysed by enoyl-[acyl-carrier protein] reductase I: fabI. Alternatively: Dodecanoyl-[acyl-carrier protein] + NADP+ <=> trans-Dodec-2-enoyl-[acp] + NADPH + H+ (R04725, EC 1.3.1.10). Catalysed by enoyl-[acyl-carrier protein] reductase I: fabI.
21. Dodecanoyl-[acyl-carrier protein] + Malonyl-[acyl-carrier protein] <=> 3-Oxotetradecanoyl-[acp]. Dodecanoyl-[acyl-carrier protein] + Malonyl-[acyl-carrier protein] <=> 3-Oxotetradecanoyl-[acp] + CO2 + Acyl-carrier protein (R04726, EC 2.3.1.179, 2.3.1.41). Catalysed by 3-oxoacyl-[acyl-carrier-protein] synthase I: fabB; 3-oxoacyl-[acyl-carrier-protein] synthase II: fabF.
22. 3-Oxotetradecanoyl-[acp] <=> (3R)-3-Hydroxytetradecanoyl-[acyl-carrier protein]. Reaction R04566.
23. (3R)-3-Hydroxytetradecanoyl-[acyl-carrier protein] <=> trans-Tetradec-2-enoyl-[acp]. (3R)-3-Hydroxytetradecanoyl-[acyl-carrier protein] <=> trans-Tetradec-2-enoyl-[acp] + H2O (R04568, EC 4.2.1.59). Catalysed by 3-hydroxyacyl-[acyl-carrier protein] dehydratase / trans-2-decenoyl-[acyl-carrier protein] isomerase: fabA.
24. trans-Tetradec-2-enoyl-[acp] <=> Tetradecanoyl-[acp]. Tetradecanoyl-[acp] + NAD+ <=> trans-Tetradec-2-enoyl-[acp] + NADH + H+ (R04966, EC 1.3.1.9). Catalysed by enoyl-[acyl-carrier protein] reductase I: fabI. Alternatively: Tetradecanoyl-[acp] + NADP+ <=> trans-Tetradec-2-enoyl-[acp] + NADPH + H+ (R04967, EC 1.3.1.10). Catalysed by enoyl-[acyl-carrier protein] reductase I: fabI.
25. Tetradecanoyl-[acp] + Malonyl-[acyl-carrier protein] <=> 3-Oxohexadecanoyl-[acp]. Tetradecanoyl-[acp] + Malonyl-[acyl-carrier protein] <=> 3-Oxohexadecanoyl-[acp] + CO2 + Acyl-carrier protein (R04968, EC 2.3.1.179, 2.3.1.41). Catalysed by 3-oxoacyl-[acyl-carrier-protein] synthase I: fabB; 3-oxoacyl-[acyl-carrier-protein] synthase II: fabF.
26. 3-Oxohexadecanoyl-[acp] <=> (3R)-3-Hydroxypalmitoyl-[acyl-carrier protein]. Reaction R04543.
27. (3R)-3-Hydroxypalmitoyl-[acyl-carrier protein] <=> trans-Hexadec-2-enoyl-[acp]. (3R)-3-Hydroxypalmitoyl-[acyl-carrier protein] <=> trans-Hexadec-2-enoyl-[acp] + H2O (R04544, EC 4.2.1.59). Catalysed by 3-hydroxyacyl-[acyl-carrier protein] dehydratase / trans-2-decenoyl-[acyl-carrier protein] isomerase: fabA.
28. trans-Hexadec-2-enoyl-[acp] <=> Hexadecanoyl-[acp]. Hexadecanoyl-[acp] + NAD+ <=> trans-Hexadec-2-enoyl-[acp] + NADH + H+ (R04969, EC 1.3.1.9). Catalysed by enoyl-[acyl-carrier protein] reductase I: fabI. Alternatively: Hexadecanoyl-[acp] + NADP+ <=> trans-Hexadec-2-enoyl-[acp] + NADPH + H+ (R04970, EC 1.3.1.10). Catalysed by enoyl-[acyl-carrier protein] reductase I: fabI.

Reaction sequence 2:
1. beta-D-Glucose 6-phosphate <=> D-Glucono-1,5-lactone 6-phosphate. beta-D-Glucose 6-phosphate + NADP+ <=> D-Glucono-1,5-lactone 6-phosphate + NADPH + H+ (R02736, EC 1.1.1.363, 1.1.1.49). Catalysed by glucose-6-phosphate 1-dehydrogenase: zwf (ABWH89_22755). Alternatively: beta-D-Glucose 6-phosphate + NAD+ <=> D-Glucono-1,5-lactone 6-phosphate + NADH + H+ (R10907, EC 1.1.1.363). Catalysed by glucose-6-phosphate 1-dehydrogenase: zwf.
2. D-Glucono-1,5-lactone 6-phosphate <=> 6-Phospho-D-gluconate. D-Glucono-1,5-lactone 6-phosphate + H2O <=> 6-Phospho-D-gluconate (R02035, EC 3.1.1.31). Catalysed by 6-phosphogluconolactonase: pgl (ABWH89_22760).
3. 6-Phospho-D-gluconate <=> D-Ribulose 5-phosphate. 6-Phospho-D-gluconate + NADP+ <=> D-Ribulose 5-phosphate + CO2 + NADPH + H+ (R01528, EC 1.1.1.44). Catalysed by 6-phosphogluconate dehydrogenase: gndA (ABWH89_11710). Alternatively: 6-Phospho-D-gluconate + NAD+ <=> D-Ribulose 5-phosphate + CO2 + NADH + H+ (R10221, EC 1.1.1.343). Catalysed by 6-phosphogluconate dehydrogenase: gndA.
4. D-Ribulose 5-phosphate <=> D-Xylulose 5-phosphate (R01529, EC 5.1.3.1). Catalysed by ribulose-phosphate 3-epimerase: rpe (ABWH89_12675), rpe (ABWH89_22430).
5. From the product of step 3: D-Ribulose 5-phosphate <=> D-Ribose 5-phosphate. D-Ribose 5-phosphate <=> D-Ribulose 5-phosphate (R01056, EC 5.3.1.6). Catalysed by ribose 5-phosphate isomerase A: rpiA (ABWH89_13325).
6. D-Ribose 5-phosphate + D-Xylulose 5-phosphate <=> Sedoheptulose 7-phosphate + D-Glyceraldehyde 3-phosphate. Sedoheptulose 7-phosphate + D-Glyceraldehyde 3-phosphate <=> D-Ribose 5-phosphate + D-Xylulose 5-phosphate (R01641, EC 2.2.1.1). Catalysed by transketolase: tkt (ABWH89_07790).
7. Sedoheptulose 7-phosphate + D-Glyceraldehyde 3-phosphate <=> D-Erythrose 4-phosphate + D-Fructose 6-phosphate (R08575, EC 2.2.1.2). Catalysed by transaldolase: fsa (ABWH89_04220).
8. D-Erythrose 4-phosphate + D-Xylulose 5-phosphate <=> D-Fructose 6-phosphate + D-Glyceraldehyde 3-phosphate. D-Fructose 6-phosphate + D-Glyceraldehyde 3-phosphate <=> D-Erythrose 4-phosphate + D-Xylulose 5-phosphate (R01067, EC 2.2.1.1). Catalysed by transketolase: tkt.
9. D-Fructose 6-phosphate <=> alpha-D-Glucose 6-phosphate. alpha-D-Glucose 6-phosphate <=> D-Fructose 6-phosphate (R13199, EC 5.3.1.9). Catalysed by glucose-6-phosphate isomerase: pgi (ABWH89_00535).
10. alpha-D-Glucose 6-phosphate <=> beta-D-Glucose 6-phosphate (R02739, EC 5.3.1.9). Catalysed by glucose-6-phosphate isomerase: pgi.

Reaction sequence 3 (genes listed for only part of it):
1. Pyruvate <=> (S)-2-Acetolactate. (S)-2-Acetolactate + CO2 <=> 2 Pyruvate (R00226, EC 2.2.1.6). Catalysed by acetolactate synthase I/III small subunit: ilvN (ABWH89_18550).
2. (S)-2-Acetolactate <=> 3-Hydroxy-3-methyl-2-oxobutanoic acid (R05071, EC 1.1.1.86). Catalysed by ketol-acid reductoisomerase: ilvC (ABWH89_18400).
3. 3-Hydroxy-3-methyl-2-oxobutanoic acid => (R)-2,3-Dihydroxy-3-methylbutanoate. (R)-2,3-Dihydroxy-3-methylbutanoate + NADP+ <=> 3-Hydroxy-3-methyl-2-oxobutanoic acid + NADPH + H+ (R04440, EC 1.1.1.86). Catalysed by ketol-acid reductoisomerase: ilvC.
  Alternative to steps 2-3: (S)-2-Acetolactate => (R)-2,3-Dihydroxy-3-methylbutanoate. (R)-2,3-Dihydroxy-3-methylbutanoate + NADP+ <=> (S)-2-Acetolactate + NADPH + H+ (R04439, EC 1.1.1.86). Catalysed by ketol-acid reductoisomerase: ilvC.
4. (R)-2,3-Dihydroxy-3-methylbutanoate <=> 3-Methyl-2-oxobutanoic acid. (R)-2,3-Dihydroxy-3-methylbutanoate <=> 3-Methyl-2-oxobutanoic acid + H2O (R04441, EC 4.2.1.9). Catalysed by dihydroxy-acid dehydratase: ilvD (ABWH89_01705), ilvD (ABWH89_14385).
5. 3-Methyl-2-oxobutanoic acid <=> L-Valine. Reaction R01214.
6. New starting compound: 2-Oxobutanoate <=> (S)-2-Aceto-2-hydroxybutanoate. Pyruvate + 2-Oxobutanoate <=> (S)-2-Aceto-2-hydroxybutanoate + CO2 (R08648, EC 2.2.1.6). Catalysed by acetolactate synthase I/III small subunit: ilvN.
7. (S)-2-Aceto-2-hydroxybutanoate <=> (R)-3-Hydroxy-3-methyl-2-oxopentanoate (R05069, EC 1.1.1.86). Catalysed by ketol-acid reductoisomerase: ilvC.
8. (R)-3-Hydroxy-3-methyl-2-oxopentanoate => (R)-2,3-Dihydroxy-3-methylpentanoate. (R)-2,3-Dihydroxy-3-methylpentanoate + NADP+ <=> (R)-3-Hydroxy-3-methyl-2-oxopentanoate + NADPH + H+ (R05068, EC 1.1.1.86). Catalysed by ketol-acid reductoisomerase: ilvC.
9. (R)-2,3-Dihydroxy-3-methylpentanoate <=> (S)-3-Methyl-2-oxopentanoic acid. (R)-2,3-Dihydroxy-3-methylpentanoate <=> (S)-3-Methyl-2-oxopentanoic acid + H2O (R05070, EC 4.2.1.9). Catalysed by dihydroxy-acid dehydratase: ilvD.
10. (S)-3-Methyl-2-oxopentanoic acid <=> L-Isoleucine. Reaction R02199.

Reaction sequence 4 (genes listed for only part of it):
1. 5-Phospho-alpha-D-ribose 1-diphosphate + L-Glutamine <=> 5-Phosphoribosylamine. 5-Phosphoribosylamine + Diphosphate + L-Glutamate <=> L-Glutamine + 5-Phospho-alpha-D-ribose 1-diphosphate + H2O (R01072, EC 2.4.2.14). Catalysed by amidophosphoribosyltransferase: purF (ABWH89_11615).
2. 5-Phosphoribosylamine <=> 5'-Phosphoribosylglycinamide. ATP + 5-Phosphoribosylamine + Glycine <=> ADP + Orthophosphate + 5'-Phosphoribosylglycinamide (R04144, EC 6.3.4.13). Catalysed by phosphoribosylamine---glycine ligase: purD (ABWH89_19815).
3. 5'-Phosphoribosylglycinamide <=> 5'-Phosphoribosyl-N-formylglycinamide. 10-Formyltetrahydrofolate + 5'-Phosphoribosylglycinamide <=> Tetrahydrofolate + 5'-Phosphoribosyl-N-formylglycinamide (R04325, EC 2.1.2.2). Catalysed by phosphoribosylglycinamide formyltransferase 1: purN (ABWH89_17640).
4. 5'-Phosphoribosyl-N-formylglycinamide <=> 2-(Formamido)-N1-(5'-phosphoribosyl)acetamidine. ATP + 5'-Phosphoribosyl-N-formylglycinamide + L-Glutamine + H2O <=> ADP + Orthophosphate + 2-(Formamido)-N1-(5'-phosphoribosyl)acetamidine + L-Glutamate (R04463, EC 6.3.5.3). Catalysed by phosphoribosylformylglycinamidine synthase subunit PurS: purS (ABWH89_13725); phosphoribosylformylglycinamidine synthase subunit PurQ / glutaminase: purQ (ABWH89_13720); phosphoribosylformylglycinamidine synthase subunit PurL: purL (ABWH89_13700).
5. 2-(Formamido)-N1-(5'-phosphoribosyl)acetamidine <=> Aminoimidazole ribotide. ATP + 2-(Formamido)-N1-(5'-phosphoribosyl)acetamidine <=> ADP + Orthophosphate + Aminoimidazole ribotide (R04208, EC 6.3.3.1). Catalysed by phosphoribosylformylglycinamidine cyclo-ligase: purM (ABWH89_17635).
6. Aminoimidazole ribotide <=> 5-Carboxyamino-1-(5-phospho-D-ribosyl)imidazole. Reaction R07404.
7. 5-Carboxyamino-1-(5-phospho-D-ribosyl)imidazole <=> 1-(5-Phospho-D-ribosyl)-5-amino-4-imidazolecarboxylate. Reaction R07405.
8. 1-(5-Phospho-D-ribosyl)-5-amino-4-imidazolecarboxylate <=> 1-(5'-Phosphoribosyl)-5-amino-4-(N-succinocarboxamide)-imidazole. ATP + 1-(5-Phospho-D-ribosyl)-5-amino-4-imidazolecarboxylate + L-Aspartate <=> ADP + Orthophosphate + 1-(5'-Phosphoribosyl)-5-amino-4-(N-succinocarboxamide)-imidazole (R04591, EC 6.3.2.6). Catalysed by phosphoribosylaminoimidazole-succinocarboxamide synthase: purC (ABWH89_13730).
9. 1-(5'-Phosphoribosyl)-5-amino-4-(N-succinocarboxamide)-imidazole <=> 1-(5'-Phosphoribosyl)-5-amino-4-imidazolecarboxamide. 1-(5'-Phosphoribosyl)-5-amino-4-(N-succinocarboxamide)-imidazole <=> Fumarate + 1-(5'-Phosphoribosyl)-5-amino-4-imidazolecarboxamide (R04559, EC 4.3.2.2). Catalysed by adenylosuccinate lyase: purB (ABWH89_13755).
10. 1-(5'-Phosphoribosyl)-5-amino-4-imidazolecarboxamide <=> 1-(5'-Phosphoribosyl)-5-formamido-4-imidazolecarboxamide. 10-Formyltetrahydrofolate + 1-(5'-Phosphoribosyl)-5-amino-4-imidazolecarboxamide <=> Tetrahydrofolate + 1-(5'-Phosphoribosyl)-5-formamido-4-imidazolecarboxamide (R04560, EC 2.1.2.3). Catalysed by phosphoribosylaminoimidazolecarboxamide formyltransferase / IMP cyclohydrolase: purH (ABWH89_03430).
11. 1-(5'-Phosphoribosyl)-5-formamido-4-imidazolecarboxamide <=> IMP. IMP + H2O <=> 1-(5'-Phosphoribosyl)-5-formamido-4-imidazolecarboxamide (R01127, EC 3.5.4.10). Catalysed by phosphoribosylaminoimidazolecarboxamide formyltransferase / IMP cyclohydrolase: purH.

Reaction sequence 5 (genes listed for only part of it):
1. L-Aspartate <=> 4-Phospho-L-aspartate. Reaction R00480.
2. 4-Phospho-L-aspartate <=> L-Aspartate 4-semialdehyde. L-Aspartate 4-semialdehyde + Orthophosphate + NADP+ <=> 4-Phospho-L-aspartate + NADPH + H+ (R02291, EC 1.2.1.11). Catalysed by aspartate-semialdehyde dehydrogenase: ABWH89_03480.
3. L-Aspartate 4-semialdehyde <=> (2S,4S)-4-Hydroxy-2,3,4,5-tetrahydrodipicolinate. Reaction R10147.
4. (2S,4S)-4-Hydroxy-2,3,4,5-tetrahydrodipicolinate <=> 2,3,4,5-Tetrahydrodipicolinate. 2,3,4,5-Tetrahydrodipicolinate + NAD+ + H2O <=> (2S,4S)-4-Hydroxy-2,3,4,5-tetrahydrodipicolinate + NADH + H+ (R04198, EC 1.17.1.8). Catalysed by 4-hydroxy-tetrahydrodipicolinate reductase: dapB (ABWH89_01920). Alternatively: 2,3,4,5-Tetrahydrodipicolinate + NADP+ + H2O <=> (2S,4S)-4-Hydroxy-2,3,4,5-tetrahydrodipicolinate + NADPH + H+ (R04199, EC 1.17.1.8). Catalysed by 4-hydroxy-tetrahydrodipicolinate reductase: dapB.
5. 2,3,4,5-Tetrahydrodipicolinate <=> N-Succinyl-2-L-amino-6-oxoheptanedioate. Succinyl-CoA + 2,3,4,5-Tetrahydrodipicolinate + H2O <=> CoA + N-Succinyl-2-L-amino-6-oxoheptanedioate (R04365, EC 2.3.1.117). Catalysed by 2,3,4,5-tetrahydropyridine-2,6-dicarboxylate N-succinyltransferase: dapD (ABWH89_01190).
6. N-Succinyl-2-L-amino-6-oxoheptanedioate <=> N-Succinyl-LL-2,6-diaminoheptanedioate. Reaction R04475.
7. N-Succinyl-LL-2,6-diaminoheptanedioate <=> LL-2,6-Diaminoheptanedioate. Reaction R02734.
8. LL-2,6-Diaminoheptanedioate <=> meso-2,6-Diaminoheptanedioate (R02735, EC 5.1.1.7). Catalysed by diaminopimelate epimerase: dapF (ABWH89_03910).
9. meso-2,6-Diaminoheptanedioate <=> L-Lysine. meso-2,6-Diaminoheptanedioate <=> L-Lysine + CO2 (R00451, EC 4.1.1.20). Catalysed by diaminopimelate decarboxylase: lysA (ABWH89_05340).

Reaction sequence 6 (genes listed for only part of it):
1. D-Fructose 6-phosphate <=> D-Glucosamine 6-phosphate. L-Glutamine + D-Fructose 6-phosphate <=> L-Glutamate + D-Glucosamine 6-phosphate (R00768, EC 2.6.1.16). Catalysed by glutamine---fructose-6-phosphate transaminase (isomerizing): glmS (ABWH89_15300).
2. D-Glucosamine 6-phosphate <=> alpha-D-Glucosamine 1-phosphate. Reaction R02060.
3. alpha-D-Glucosamine 1-phosphate <=> N-Acetyl-alpha-D-glucosamine 1-phosphate. Acetyl-CoA + alpha-D-Glucosamine 1-phosphate <=> CoA + N-Acetyl-alpha-D-glucosamine 1-phosphate (R05332, EC 2.3.1.157). Catalysed by bifunctional UDP-N-acetylglucosamine pyrophosphorylase / glucosamine-1-phosphate N-acetyltransferase: glmU (ABWH89_15295).
4. N-Acetyl-alpha-D-glucosamine 1-phosphate <=> UDP-N-acetyl-alpha-D-glucosamine. UTP + N-Acetyl-alpha-D-glucosamine 1-phosphate <=> Diphosphate + UDP-N-acetyl-alpha-D-glucosamine (R00416, EC 2.7.7.23). Catalysed by bifunctional UDP-N-acetylglucosamine pyrophosphorylase / glucosamine-1-phosphate N-acetyltransferase: glmU.
5. UDP-N-acetyl-alpha-D-glucosamine <=> UDP-N-acetyl-3-(1-carboxyvinyl)-D-glucosamine. Phosphoenolpyruvate + UDP-N-acetyl-alpha-D-glucosamine <=> UDP-N-acetyl-3-(1-carboxyvinyl)-D-glucosamine + Orthophosphate (R00660, EC 2.5.1.7). Catalysed by UDP-N-acetylglucosamine 1-carboxyvinyltransferase: murA (ABWH89_00220).
6. UDP-N-acetyl-3-(1-carboxyvinyl)-D-glucosamine <=> UDP-N-acetylmuramate. UDP-N-acetylmuramate + NAD+ <=> UDP-N-acetyl-3-(1-carboxyvinyl)-D-glucosamine + NADH + H+ (R03191, EC 1.3.1.98). Catalysed by UDP-N-acetylmuramate dehydrogenase: murB (ABWH89_09965). Alternatively: UDP-N-acetylmuramate + NADP+ <=> UDP-N-acetyl-3-(1-carboxyvinyl)-D-glucosamine + NADPH + H+ (R03192, EC 1.3.1.98). Catalysed by UDP-N-acetylmuramate dehydrogenase: murB.

Reaction sequence 7:
1. IMP <=> Xanthosine 5'-phosphate. IMP + NAD+ + H2O <=> Xanthosine 5'-phosphate + NADH + H+ (R01130, EC 1.1.1.205). Catalysed by IMP dehydrogenase: guaB (ABWH89_21630).
2. Xanthosine 5'-phosphate <=> GMP. ATP + Xanthosine 5'-phosphate + Ammonia <=> AMP + Diphosphate + GMP (R01230, EC 6.3.5.2). Catalysed by GMP synthase (glutamine-hydrolysing): ABWH89_03700. Alternatively: ATP + Xanthosine 5'-phosphate + L-Glutamine + H2O <=> AMP + Diphosphate + GMP + L-Glutamate (R01231, EC 6.3.5.2). Catalysed by GMP synthase (glutamine-hydrolysing): ABWH89_03700.
3. GMP <=> GDP. ATP + GMP <=> ADP + GDP (R00332, EC 2.7.4.8). Catalysed by guanylate kinase: gmk (ABWH89_17880).
4. GDP <=> GTP. ATP + GDP <=> ADP + GTP (R00330, EC 2.7.4.6). Catalysed by nucleoside-diphosphate kinase: ndk (ABWH89_17765).

Reaction sequence 8 (genes listed for only part of it):
1. Oxaloacetate <=> Phosphoenolpyruvate. Reaction R00431 or R00726 or R00341.
2. Phosphoenolpyruvate <=> 2-Phospho-D-glycerate. 2-Phospho-D-glycerate <=> Phosphoenolpyruvate + H2O (R00658, EC 4.2.1.11). Catalysed by enolase 1/2/3: eno (ABWH89_15840).
3. 2-Phospho-D-glycerate <=> 3-Phospho-D-glycerate. Reaction R01518.
4. 3-Phospho-D-glycerate <=> 3-Phospho-D-glyceroyl phosphate. Reaction R01512.
5. 3-Phospho-D-glyceroyl phosphate <=> D-Glyceraldehyde 3-phosphate. D-Glyceraldehyde 3-phosphate + Orthophosphate + NAD+ <=> 3-Phospho-D-glyceroyl phosphate + NADH + H+ (R01061, EC 1.2.1.12). Catalysed by glyceraldehyde 3-phosphate dehydrogenase (phosphorylating): gap (ABWH89_07785).
6. D-Glyceraldehyde 3-phosphate <=> Glycerone phosphate (R01015, EC 5.3.1.1). Catalysed by triosephosphate isomerase (TIM): tpiA (ABWH89_15890).
7. Glycerone phosphate + D-Glyceraldehyde 3-phosphate <=> D-Fructose 1,6-bisphosphate. D-Fructose 1,6-bisphosphate <=> Glycerone phosphate + D-Glyceraldehyde 3-phosphate (R01068, EC 4.1.2.13). Catalysed by fructose-bisphosphate aldolase, class II: fba (ABWH89_12655).
8. D-Fructose 1,6-bisphosphate <=> D-Fructose 6-phosphate. D-Fructose 1,6-bisphosphate + H2O <=> D-Fructose 6-phosphate + Orthophosphate (R00762, EC 3.1.3.11). Catalysed by fructose-1,6-bisphosphatase II / sedoheptulose-1,7-bisphosphatase: glpX (ABWH89_14605).

Reaction sequence 9 (genes listed for only part of it):
1. Phosphoenolpyruvate + D-Erythrose 4-phosphate <=> 2-Dehydro-3-deoxy-D-arabino-heptonate 7-phosphate. Reaction R01826.
2. 2-Dehydro-3-deoxy-D-arabino-heptonate 7-phosphate <=> 3-Dehydroquinate. 2-Dehydro-3-deoxy-D-arabino-heptonate 7-phosphate <=> 3-Dehydroquinate + Orthophosphate (R03083, EC 4.2.3.4). Catalysed by 3-dehydroquinate synthase: aroB (ABWH89_05205).
3. 3-Dehydroquinate <=> 3-Dehydroshikimate. 3-Dehydroquinate <=> 3-Dehydroshikimate + H2O (R03084, EC 4.2.1.10). Catalysed by 3-dehydroquinate dehydratase II: aroQ (ABWH89_00695).
4. 3-Dehydroshikimate <=> Shikimate. Reaction R02413.
5. Shikimate <=> Shikimate 3-phosphate. ATP + Shikimate <=> ADP + Shikimate 3-phosphate (R02412, EC 2.7.1.71). Catalysed by shikimate kinase: ABWH89_05200.
6. Shikimate 3-phosphate <=> 5-O-(1-Carboxyvinyl)-3-phosphoshikimate. Reaction R03460.
7. 5-O-(1-Carboxyvinyl)-3-phosphoshikimate <=> Chorismate. 5-O-(1-Carboxyvinyl)-3-phosphoshikimate <=> Chorismate + Orthophosphate (R01714, EC 4.2.3.5). Catalysed by chorismate synthase: aroC (ABWH89_19705).

Reaction sequence 10 (genes listed for only part of it):
1. L-Histidine <=> Urocanate. L-Histidine <=> Urocanate + Ammonia (R01168, EC 4.3.1.3). Catalysed by histidine ammonia-lyase: hutH (ABWH89_20970).
2. Urocanate <=> 4-Imidazolone-5-propanoate. 4-Imidazolone-5-propanoate <=> Urocanate + H2O (R02914, EC 4.2.1.49). Catalysed by urocanate hydratase: hutU (ABWH89_20960).
3. 4-Imidazolone-5-propanoate <=> N-Formimino-L-glutamate. 4-Imidazolone-5-propanoate + H2O <=> N-Formimino-L-glutamate (R02288, EC 3.5.2.7). Catalysed by imidazolonepropionase: hutI (ABWH89_20975).
4. N-Formimino-L-glutamate <=> N-Formyl-L-glutamate. Reaction R02286.
5. N-Formyl-L-glutamate <=> L-Glutamate. N-Formyl-L-glutamate + H2O <=> Formate + L-Glutamate (R00525, EC 3.5.1.68). Catalysed by N-formylglutamate deformylase: hutG (ABWH89_20965).

Reaction sequence 11:
1. Glycine + Lipoylprotein <=> [Protein]-S8-aminomethyldihydrolipoyllysine + CO2 (R03425, EC 1.4.4.2). Catalysed by glycine cleavage system P protein (glycine dehydrogenase): gcvP (ABWH89_22595); glycine cleavage system P protein (glycine dehydrogenase) subunit 1: gcvPA (ABWH89_01045).
2. [Protein]-S8-aminomethyldihydrolipoyllysine + Tetrahydrofolate <=> Dihydrolipoylprotein + 5,10-Methylenetetrahydrofolate + Ammonia (R04125, EC 2.1.2.10). Catalysed by glycine cleavage system T protein (aminomethyltransferase): gcvT (ABWH89_22585).
3. Dihydrolipoylprotein <=> Lipoylprotein. Dihydrolipoylprotein + NAD+ <=> Lipoylprotein + NADH + H+ (R03815, EC 1.8.1.4). Catalysed by dihydrolipoyl dehydrogenase: lpdA (ABWH89_04160), lpdA (ABWH89_15800).
4. From the substrate of step 2: Glycine + Tetrahydrofolate <=> Ammonia + 5,10-Methylenetetrahydrofolate. Glycine + Tetrahydrofolate + NAD+ <=> 5,10-Methylenetetrahydrofolate + Ammonia + CO2 + NADH + H+ (R01221, EC 1.4.1.27). Catalysed by glycine cleavage system P protein (glycine dehydrogenase): gcvP; glycine cleavage system P protein (glycine dehydrogenase) subunit 1: gcvPA; dihydrolipoyl dehydrogenase: lpdA; glycine cleavage system T protein (aminomethyltransferase): gcvT; glycine cleavage system H protein: gcvH (ABWH89_22590).

Reaction sequence 12 (genes listed for only part of it):
1. D-Glucose 1-phosphate <=> UDP-glucose. UTP + D-Glucose 1-phosphate <=> Diphosphate + UDP-glucose (R00289, EC 2.7.7.9). Catalysed by UTP--glucose-1-phosphate uridylyltransferase: galU (ABWH89_07560).
2. UDP-glucose <=> Amylose. Reaction R00292.
3. From the substrate of step 1: D-Glucose 1-phosphate <=> ADP-glucose. ATP + D-Glucose 1-phosphate <=> Diphosphate + ADP-glucose (R00948, EC 2.7.7.27). Catalysed by glucose-1-phosphate adenylyltransferase: glgC (ABWH89_07385).
4. ADP-glucose <=> Amylose. ADP-glucose + Amylose <=> ADP + Amylose (R02421, EC 2.4.1.21). Catalysed by starch synthase: glgA (ABWH89_07380).
5. Amylose <=> Starch (R02110, EC 2.4.1.18). Catalysed by 1,4-alpha-glucan branching enzyme: glgB (ABWH89_07390).

Reaction sequence 13:
1. Octanoyl-[acp] <=> [Lipoyl-carrier protein E2]-N6-octanoyl-L-lysine. Octanoyl-[acp] + Lipoyl-carrier protein E2 <=> [Lipoyl-carrier protein E2]-N6-octanoyl-L-lysine + Acyl-carrier protein (R12427, EC 2.3.1.181). Catalysed by lipoyl(octanoyl) transferase: lipB (ABWH89_16410).
2. [Lipoyl-carrier protein E2]-N6-octanoyl-L-lysine <=> Enzyme N6-(dihydrolipoyl)lysine. [Lipoyl-carrier protein E2]-N6-octanoyl-L-lysine + [Fe-S] cluster scaffold protein carrying a [4Fe-4S]2+ cluster + 2 S-Adenosyl-L-methionine + 2 Reduced [2Fe-2S] ferredoxin + 8 H+ <=> Enzyme N6-(dihydrolipoyl)lysine + [Fe-S] cluster scaffold protein + 2 Hydrogen sulfide + 4 Fe2+ + 2 L-Methionine + 2 5'-Deoxyadenosine + 2 Oxidized [2Fe-2S] ferredoxin (R12423, EC 2.8.1.8). Catalysed by lipoyl synthase: lipA (ABWH89_15785).
3. From the substrate of step 1: Octanoyl-[acp] <=> [Glycine cleavage system H]-N6-octanoyl-L-lysine. Octanoyl-[acp] + Glycine cleavage system H <=> [Glycine cleavage system H]-N6-octanoyl-L-lysine + Acyl-carrier protein (R12428, EC 2.3.1.181). Catalysed by lipoyl(octanoyl) transferase: lipB.
4. [Glycine cleavage system H]-N6-octanoyl-L-lysine <=> Dihydrolipoylprotein. [Glycine cleavage system H]-N6-octanoyl-L-lysine + [Fe-S] cluster scaffold protein carrying a [4Fe-4S]2+ cluster + 2 S-Adenosyl-L-methionine + 2 Reduced [2Fe-2S] ferredoxin + 8 H+ <=> Dihydrolipoylprotein + [Fe-S] cluster scaffold protein + 2 Hydrogen sulfide + 4 Fe2+ + 2 L-Methionine + 2 5'-Deoxyadenosine + 2 Oxidized [2Fe-2S] ferredoxin (R12424, EC 2.8.1.8). Catalysed by lipoyl synthase: lipA.

Reaction sequence 14 (genes listed for only part of it):
1. L-Glutamate <=> N-Acetyl-L-glutamate. Reaction R00259.
2. N-Acetyl-L-glutamate <=> N-Acetyl-L-glutamate 5-phosphate. ATP + N-Acetyl-L-glutamate <=> ADP + N-Acetyl-L-glutamate 5-phosphate (R02649, EC 2.7.2.8). Catalysed by acetylglutamate kinase: argB (ABWH89_01155).
3. N-Acetyl-L-glutamate 5-phosphate <=> N-Acetyl-L-glutamate 5-semialdehyde. N-Acetyl-L-glutamate 5-semialdehyde + Orthophosphate + NADP+ <=> N-Acetyl-L-glutamate 5-phosphate + NADPH + H+ (R03443, EC 1.2.1.38). Catalysed by N-acetyl-gamma-glutamyl-phosphate reductase: argC (ABWH89_17300).
4. N-Acetyl-L-glutamate 5-semialdehyde <=> N-Acetylornithine. Reaction R02283.
5. N-Acetylornithine <=> L-Ornithine. N-Acetylornithine + H2O <=> Acetate + L-Ornithine (R00669, EC 3.5.1.16). Catalysed by acetylornithine deacetylase: argE (ABWH89_21070).

Reaction sequence 15 (genes listed for only part of it):
1. Oxaloacetate + Acetyl-CoA <=> Citrate. Reaction R00351.
2. Citrate <=> Isocitrate. Citrate <=> cis-Aconitate + H2O (R01325, EC 4.2.1.3). Catalysed by aconitate hydratase A / 2-methylisocitrate dehydratase: acnA (ABWH89_03855), acnA (ABWH89_05800). Then: Isocitrate <=> cis-Aconitate + H2O (R01900, EC 4.2.1.3). Catalysed by aconitate hydratase A / 2-methylisocitrate dehydratase: acnA. Alternatively: Citrate <=> Isocitrate (R01324, EC 4.2.1.3). Catalysed by aconitate hydratase A / 2-methylisocitrate dehydratase: acnA.
3. Isocitrate <=> 2-Oxoglutarate. Reaction R01899 then R00268 or R00267 or R00709.

Reaction sequence 16 (genes listed for only part of it):
1. Pantothenate <=> D-4'-Phosphopantothenate. ATP + Pantothenate <=> ADP + D-4'-Phosphopantothenate (R03018, EC 2.7.1.33). Catalysed by type I pantothenate kinase: coaA (ABWH89_03205).
2. D-4'-Phosphopantothenate <=> (R)-4'-Phosphopantothenoyl-L-cysteine. Reaction R04230 or R04231.
3. (R)-4'-Phosphopantothenoyl-L-cysteine <=> Pantetheine 4'-phosphate. Reaction R03269.
4. Pantetheine 4'-phosphate <=> Dephospho-CoA. ATP + Pantetheine 4'-phosphate <=> Diphosphate + Dephospho-CoA (R03035, EC 2.7.7.3). Catalysed by pantetheine-phosphate adenylyltransferase: coaD (ABWH89_15000).
5. Dephospho-CoA <=> CoA. ATP + Dephospho-CoA <=> ADP + CoA (R00130, EC 2.7.1.24). Catalysed by dephospho-CoA kinase: coaE (ABWH89_03300).

Reaction sequence 17 (genes listed for only part of it):
1. 3-Methyl-2-oxobutanoic acid + Acetyl-CoA <=> alpha-Isopropylmalate. alpha-Isopropylmalate + CoA <=> Acetyl-CoA + 3-Methyl-2-oxobutanoic acid + H2O (R01213, EC 2.3.3.13). Catalysed by 2-isopropylmalate synthase: leuA (ABWH89_08750), cimA (ABWH89_11555).
2. alpha-Isopropylmalate => (2R,3S)-3-Isopropylmalate. alpha-Isopropylmalate <=> 2-Isopropylmaleate + H2O (R03968, EC 4.2.1.33). Catalysed by 3-isopropylmalate/(R)-2-methylmalate dehydratase large subunit: leuC (ABWH89_04035); 3-isopropylmalate/(R)-2-methylmalate dehydratase small subunit: leuD (ABWH89_06125), ABWH89_06370. Then: (2R,3S)-3-Isopropylmalate <=> 2-Isopropylmaleate + H2O (R04001, EC 4.2.1.33). Catalysed by 3-isopropylmalate/(R)-2-methylmalate dehydratase large subunit: leuC; 3-isopropylmalate/(R)-2-methylmalate dehydratase small subunit: leuD, ABWH89_06370.
3. (2R,3S)-3-Isopropylmalate <=> 4-Methyl-2-oxopentanoate. Reaction R04426 then R01652.

Reaction sequence 18:
1. Phosphatidylethanolamine <=> Phosphatidyl-N-methylethanolamine. S-Adenosyl-L-methionine + Phosphatidylethanolamine <=> S-Adenosyl-L-homocysteine + Phosphatidyl-N-methylethanolamine (R02056, EC 2.1.1.17). Catalysed by phosphatidylethanolamine/phosphatidyl-N-methylethanolamine N-methyltransferase: pmtA (ABWH89_02905).
2. Phosphatidyl-N-methylethanolamine <=> Phosphatidyl-N-dimethylethanolamine. S-Adenosyl-L-methionine + Phosphatidyl-N-methylethanolamine <=> S-Adenosyl-L-homocysteine + Phosphatidyl-N-dimethylethanolamine (R03424, EC 2.1.1.71). Catalysed by phosphatidylethanolamine/phosphatidyl-N-methylethanolamine N-methyltransferase: pmtA.
3. Phosphatidyl-N-dimethylethanolamine <=> Phosphatidylcholine. S-Adenosyl-L-methionine + Phosphatidyl-N-dimethylethanolamine <=> S-Adenosyl-L-homocysteine + Phosphatidylcholine (R01320, EC 2.1.1.71). Catalysed by phosphatidylethanolamine/phosphatidyl-N-methylethanolamine N-methyltransferase: pmtA.

Reaction sequence 19 (genes listed for only part of it):
1. Ectoine <=> N(alpha)-Acetyl-L-2,4-diaminobutyrate. Ectoine + H2O <=> N(alpha)-Acetyl-L-2,4-diaminobutyrate (R09800, EC 3.5.4.44). Catalysed by ectoine hydrolase: doeA (ABWH89_06770).
2. N(alpha)-Acetyl-L-2,4-diaminobutyrate <=> L-2,4-Diaminobutanoate. N(alpha)-Acetyl-L-2,4-diaminobutyrate + H2O <=> L-2,4-Diaminobutanoate + Acetate (R09801, EC 3.5.1.125). Catalysed by N2-acetyl-L-2,4-diaminobutanoate deacetylase: doeB (ABWH89_06775).
3. L-2,4-Diaminobutanoate <=> L-Aspartate 4-semialdehyde. Reaction R06977.

This pathway is Metabolic pathways - Hoeflea alexandrii.
KEGG pathway hoax01100
Class: Pathway map
